output_pathwaytools_HS (PaulineGHG/aucomana): superpathway of adenosylcobalamin salvage from cobinamide II
Organism: an organism or community that the file does not name
4 reactions and 4 genes.

1. cobinamide kinase/cobinamide phosphate guanyltransferase
   H+ + adenosyl-cobinamide phosphate + GTP => adenosylcobinamide-GDP + diphosphate  (cytosol)
   Genes: CP000802_1_2108

2. cobalamin 5'-phosphate synthase
   adenosylcobinamide-GDP + α-ribazole 5'-phosphate => adenosylcobalamin 5'-phosphate + GMP + H+  (cytosol)
   Genes: CP000802_1_2107

3. alpha-ribazole phosphatase
   adenosylcobalamin 5'-phosphate + H2O => adenosylcobalamin + phosphate  (cytosol)
   Genes: CP000802_1_0689

4. nicotinate-nucleotide--dimethylbenzimidazole phosphoribosyltransferase
   β-nicotinate D-ribonucleotide + 5,6-dimethylbenzimidazole => α-ribazole 5'-phosphate + nicotinate + H+  (cytosol)
   Genes: CP000802_1_2106